2702.511 (emmamglass/bacterialvaginosis_interactions): Methane metabolism
Organism: Gardnerella vaginalis
3 reactions and 3 genes.
The model file names no subsystems; reactions are grouped by the subsystem or pathway that their identifiers have in BiGG, VMH, KEGG or MetaCyc, so a group may be only a fragment of its pathway.
Identifiers like cthm:CFE_0172 are KEGG genes, often of other species, which seem to stand in for this genome's matching genes.

- Reducedferredoxin + CO2 + 3 H+ <=> CO + Oxidizedferredoxin + H2O in the cytosol. carbon-monoxide,water:ferredoxin oxidoreductase (EC 1.2.7.4), encoded by cthm:CFE_0172.
- Glycerone-phosphate + Glyceraldehyde3-phosphate <=> D-fructose-1,6-bisphosphate in the cytosol. Fructose-Bisphosphate Aldolase, Putative (EC 4.1.2.13), encoded by gvg:HMPREF0421_20056.
- H4MPT + L-Serine <=> 5,10-Methylenetetrahydromethanopterin + H2O + Glycine in the cytosol. 5,10-methylenetetrahydromethanopterin:glycine hydroxymethyltransferase (EC 2.1.2.-, 2.1.2.1), encoded by emt:CPZ25_004365.